AGORA2 Escherichia coli DEC2D: Valine, leucine, and isoleucine metabolism
Organism: Escherichia coli DEC2D
32 reactions and 38 genes.

1. acyl-CoA dehydrogenase (Isobutiryl-CoA) (ACOADH2), EC 1.3.8.1
   2 isobutyryl-CoA(4-) + O2 → 2 2-Methylprop-2-enoyl-CoA + 2 H2O  (cytosol)
   Genes: BE94_RS21030

2. (2S)-alpha-Leucine 2,3-aminomutase (ALAM)
   L-leucine ⇌ (3R)-beta-Leucine  (cytosol)
   Genes: WP_001298341.1 or BE94_RS10470

3. dihydroxy-acid dehydratase (2,3-dihydroxy-3-methylbutanoate) (DHAD1), EC 4.2.1.9
   (R)-2,3-Dihydroxy-3-methylbutanoate → 3-methyl-2-oxobutanoate + H2O  (cytosol)
   Genes: 868141.3.4494.peg

4. 3-methyl-2-oxobutanoate synthase (3MOBS), EC 2.3.3.13, 4.1.3.12
   3-Carboxy-3-hydroxy-4-methylpentanoate + CoA + H+ ⇌ 3-methyl-2-oxobutanoate + Acetyl-CoA + H2O  (cytosol)
   Genes: 868141.3.355.peg

5. Valine Transaminase (VALTA), EC 2.6.1.42, 2.6.1.6
   2-Oxoglutarate + L-valine ⇌ 3-methyl-2-oxobutanoate + L-glutamate  (cytosol)
   Genes: 868141.3.4493_18.peg

6. Valine-pyruvate aminotransferase, reversible (VPAMTr), EC 2.6.1.66
   Pyruvate + L-valine ⇌ 3-methyl-2-oxobutanoate + L-alanine  (cytosol)
   Genes: 868141.3.4238.peg

7. Isoleucine Transaminase (ILETA), EC 2.6.1.42
   2-Oxoglutarate + L-isoleucine ⇌ 3-methyl-2-oxopentanoate + L-glutamate  (cytosol)
   Genes: 868141.3.4493_18.peg

8. 2-oxoisovalerate dehydrogenase (acylating; 3-methyl-2-oxopentanoate) (OIVD3), EC 1.2.1.25
   3-methyl-2-oxopentanoate + CoA + NAD+ → 2-methylbutanoyl-CoA(4-) + CO2 + NADH  (cytosol)

9. (S)-2-methylbutanoyl-CoA:oxygen 2,3-oxidoreductase (ACOAD20), EC 1.3.8.1
   2 2-methylbutanoyl-CoA(4-) + O2 → 2 2-methylcrotonoyl-CoA(4-) + 2 H2O  (cytosol)
   Genes: BE94_RS21030

10. Leucine Transaminase (LEUTA), EC 2.6.1.42, 2.6.1.6, 2.6.1.67
   2-Oxoglutarate + L-leucine ⇌ 4-methyl-2-oxopentanoate + L-glutamate  (cytosol)
   Genes: 868141.3.4493_18.peg

11. 2-oxoisovalerate dehydrogenase (acylating; 4-methyl-2-oxopentaoate) (OIVD1r), EC 1.2.1.25
   4-methyl-2-oxopentanoate + CoA + NAD+ ⇌ CO2 + Isovaleryl-CoA + NADH  (cytosol)

12. 3 hydroxyisobutyrate dehydrogenase (HIBD), EC 1.1.1.31
   3-hydroxy-2-methylpropanoate + NAD+ → 2-methyl-3-oxopropanoate + H+ + NADH  (cytosol)
   Genes: BE94_RS10115 or BE94_RS02450

13. (2R,3S)-3-methylmalate:NAD+ oxidoreductase (IPMD2)
   D-erythro-3-Methylmalate + NAD+ → 2-Oxobutanoate + CO2 + NADH  (cytosol)
   Genes: 868141.3.354.peg

14. (S)-2-Aceto-2-hydroxybutanoate pyruvate-lyase (carboxylating) (ACHBPL), EC 2.2.1.6
   2-Oxobutanoate + Hydroxy ethyl Thiamin diphosphate ⇌ (S)-2-Aceto-2-hydroxybutanoate + Thiamine diphosphate  (cytosol)
   Genes: 868141.3.357_6.peg or 868141.3.358_7.peg or 868141.3.4407_7.peg or 868141.3.4408_6.peg or 868141.3.4491_6.peg or 868141.3.4492_7.peg

15. (S)-2-Aceto-2-hydroxybutanoate isomerase (2AHBUTI), EC 1.1.1.86, 5.4.99.3
   (S)-2-Aceto-2-hydroxybutanoate ⇌ (R)-3-Hydroxy-3-methyl-2-oxopentanoate  (cytosol)
   Genes: (WP_001296589.1 or BE94_RS02890) or (WP_001296589.1 or BE94_RS02890)

16. (R)-2,3-Dihydroxy-3-methylpentanoate:NADP+ oxidoreductase (23DHMPO), EC 1.1.1.86
   (R)-2,3-Dihydroxy-3-methylpentanoate + NADP+ ⇌ (R)-3-Hydroxy-3-methyl-2-oxopentanoate + H+ + NADPH  (cytosol)
   Genes: (WP_001296589.1 or BE94_RS02890) or (BE94_RS02890 or WP_001296589.1)

17. ketol-acid reductoisomerase (2-Acetolactate) (KARA2), EC 1.1.1.86
   (S)-2-Aceto-2-hydroxybutanoate + H+ + NADPH ⇌ (R)-2,3-Dihydroxy-3-methylpentanoate + NADP+  (cytosol)
   Genes: 868141.3.4497.peg

18. Dihydroxy-acid dehydratase (2,3-dihydroxy-3-methylpentanoate) (DHAD2), EC 4.2.1.9
   (R)-2,3-Dihydroxy-3-methylpentanoate → 3-methyl-2-oxopentanoate + H2O  (cytosol)
   Genes: 868141.3.4494.peg

19. pyruvatethiamin diphosphate acetaldehydetransferase (ACLS_a), EC 2.2.1.6
   H+ + Pyruvate + Thiamine diphosphate → CO2 + Hydroxy ethyl Thiamin diphosphate  (cytosol)
   Genes: ((BE94_RS03370 or BE94_RS21785 or BE94_RS02920) and (BE94_RS03375 or WP_001252744.1 or BE94_RS21780 or BE94_RS02915)) or (BE94_RS21615 or WP_000003820.1) or (WP_000168501.1 or WP_000751610.1)

20. 2-Acetolactate pyruvate-lyase (carboxylating) (ACLS_b), EC 2.2.1.6
   (S)-2-Acetolactate + Thiamine diphosphate ⇌ Hydroxy ethyl Thiamin diphosphate + Pyruvate  (cytosol)
   Genes: 868141.3.357_6.peg or 868141.3.358_7.peg or 868141.3.4407_7.peg or 868141.3.4408_6.peg or 868141.3.4491_6.peg or 868141.3.4492_7.peg

21. acetolactate synthase (ACLS), EC 2.2.1.6
   H+ + 2 Pyruvate → (S)-2-Acetolactate + CO2  (cytosol)
   Genes: WP_000168501.1 or WP_000751610.1

22. (S)-2-Acetolactate isomerase (ALACI), EC 5.4.99.3, 1.1.1.86
   (S)-2-Acetolactate ⇌ 2-Oxo-3-hydroxyisovalerate  (cytosol)
   Genes: 868141.3.4497.peg

23. ketol-acid reductoisomerase (2,3-dihydroxy-3-methylbutanoate) (KARA3), EC 1.1.1.86
   (R)-2,3-Dihydroxy-3-methylbutanoate + NADP+ ⇌ 2-Oxo-3-hydroxyisovalerate + H+ + NADPH  (cytosol)
   Genes: 868141.3.4497.peg

24. ketol-acid reductoisomerase (2,3-dihydroxy-3-methylbutanoate) (KARA1), EC 1.1.1.86
   (R)-2,3-Dihydroxy-3-methylbutanoate + NADP+ ⇌ (S)-2-Acetolactate + H+ + NADPH  (cytosol)
   Genes: 868141.3.4497.peg

25. Lipoamide synthase (LPAMS), EC 1.2.4.1
   S-Acetyldihydrolipoamide + Thiamine diphosphate → Hydroxy ethyl Thiamin diphosphate + lipoamide  (cytosol)
   Genes: WP_000003820.1 or BE94_RS21615

26. 3-isopropylmalate dehydrogenase (EC 1.1.1.85) (IPMDr)
   3-Carboxy-2-hydroxy-4-methylpentanoate + NAD+ ⇌ 3-Carboxy-4-methyl-2-oxopentanoate + H+ + NADH  (cytosol)
   Genes: 868141.3.354.peg

27. 2-Oxo-4-methyl-3-carboxypentanoate decarboxylation (OMCDC), EC 1.1.1.85
   3-Carboxy-4-methyl-2-oxopentanoate + H+ → 4-methyl-2-oxopentanoate + CO2  (cytosol)

28. 3-isopropylmalate dehydratase (IPPMIa), EC 4.2.1.33
   3-Carboxy-2-hydroxy-4-methylpentanoate ⇌ 2-Isopropylmaleate + H2O  (cytosol)
   Genes: 868141.3.352_16.peg or 868141.3.353_15.peg

29. 2-isopropylmalate hydratase (IPPMIb), EC 4.2.1.33
   2-Isopropylmaleate + H2O ⇌ 3-Carboxy-3-hydroxy-4-methylpentanoate  (cytosol)
   Genes: 868141.3.352_16.peg or 868141.3.353_15.peg

30. 2-Methylacetyl-CoA thiolase (MACCOAT), EC 2.3.1.16
   2-methylacetoacetyl-CoA(4-) + CoA → Acetyl-CoA + Propanoyl-CoA  (cytosol)
   Genes: WP_000531916.1 or WP_000438704.1 or BE94_RS02455 or BE94_RS10110 or BE94_RS10665

31. (2R,3S)-2-methylmalyl-CoA hydro-lyase (2-methylfumaryl-CoA-forming) (MMCOAHL)
   L-erythro-3-Methylmalyl-CoA ⇌ H2O + H+ + Mesaconyl-CoA  (cytosol)
   Genes: BE94_RS10115 or BE94_RS02450

32. methylmalonate-semialdehyde dehydrogenase (propanol) (MMSAD2), EC 1.2.1.27
   CoA + NAD+ + Propanal → H+ + NADH + Propanoyl-CoA  (cytosol)
   Genes: BE94_RS12035